One subsystem of SRR9220394.asm1 (Gibbons-Lab/2021_microbiome_course_data), a genome-scale metabolic model of an organism or community that the file does not name: 5 reactions and 3 genes.
The model file names no subsystems; reactions are grouped by the subsystem or pathway that their identifiers have in BiGG, VMH, KEGG or MetaCyc, so a group may be only a fragment of its pathway.

reaction | equation | compartment | EC | gene rule | PMID
1,3-propanediol dehydrogenase | 3-Hydroxypropanal + H+ + NADH ⇌ 1,3-Propanediol + NAD+ | cytosol | 1.1.1.202 | k141_328_11 | -
Glycerol-3-phosphate dehydrogenase (FAD) | FAD + Glycerol 3-phosphate ⇌ Dihydroxyacetone phosphate + FADH2 | cytosol | 1.1.5.3, 1.1.99.5 | k141_947_42 | -
Inositol 2-dehydrogenase | Myo-Inositol + NAD+ → 2-Inosose + H+ + NADH | cytosol | 1.1.1.18 | - | -
3-oxoacid CoA-transferase (Succinyl-CoA: acetoacetate) | Acetoacetate + Succinyl-CoA ⇌ Acetoacetyl-CoA + Succinate | cytosol | 2.8.3.5 | - | -
Fumarate reductase / succinate dehydrogenase (irreversible) (periplasmic, membrane potential dissipating) | 2 H+ [periplasm] + Menaquinone 8 [cytosol] + Succinate [cytosol] → Fumarate [cytosol] + 2 H+ [cytosol] + Menaquinol 8 [cytosol] | several | - | k141_1057_39 | -

Subsystem: Central Metabolism